Glutathione metabolism in Pseudomonas fluorescens A506
Subsystem of Path2Models BMID000000142766, a genome-scale metabolic model of Pseudomonas fluorescens A506. It holds 15 reactions and 22 genes.
The model assigns no subsystems; reactions are grouped by the KEGG pathway of their KEGG reaction, so a group may be only a fragment of its pathway. Arrows are two-way because the pipeline did not curate directions.

- H(+) + 6-phospho-2-dehydro-D-gluconate(3-) + NADPH <=> 6-phosphonatooxy-D-gluconate + NADP(+) in the intracellular. 6-phospho-D-gluconate:NADP+ 2-oxidoreductase (EC 1.1.1.43), encoded by PflA506_2981. KEGG R02034.
- CO(2) + D-ribulose 5-phosphate(2-) + NADPH <=> 6-phosphonatooxy-D-gluconate + NADP(+) in the intracellular. 6-phospho-D-gluconate:NADP+ 2-oxidoreductase (decarboxylating) (EC 1.1.1.-, 1.1.1.44), encoded by PflA506_3005. KEGG R01528.
- H(+) + 6-O-phosphono-D-glucono-1,5-lactone + NADPH <=> NADP(+) + beta-D-glucose 6-phosphate(2-) in the intracellular. D-glucose-6-phosphate:NADP+ 1-oxidoreductase (EC 1.1.1.49), encoded by PflA506_3004 or PflA506_4150. KEGG R00835, R02736.
- CO(2) + 2-oxoglutarate + NADPH <=> NADP(+) + isocitrate(3-) in the intracellular. Isocitrate:NADP+ oxidoreductase (decarboxylating) (EC 1.1.1.42), encoded by PflA506_3190 or PflA506_3191. KEGG R00267.
- H(+) + glutathione disulfide(2-) + NADPH <=> NADP(+) + 2 glutathione in the intracellular. glutathione:NADP+ oxidoreductase (EC 1.6.4.2, 1.8.1.7), encoded by PflA506_2738. KEGG R00115.
- hydrogen peroxide + 2 glutathione <=> glutathione disulfide(2-) + 2 H2O in the intracellular. glutathione:hydrogen-peroxide oxidoreductase (EC 1.11.1.9), encoded by PflA506_1779 or PflA506_3783 or PflA506_4459. KEGG R00274.
- H(+) + glutathione + ADP + phosphate <=> glycine + ATP + L-gamma-glutamyl-L-cysteinate(1-) in the intracellular. gamma-L-glutamyl-L-cysteine:glycine ligase (ADP-forming) (EC 6.3.2.3), encoded by PflA506_5051. KEGG R00497.
- H(+) + L-gamma-glutamyl-L-cysteinate(1-) + ADP + phosphate <=> ATP + L-cysteine zwitterion + L-glutamate in the intracellular. L-glutamate:L-cysteine gamma-ligase (ADP-forming) (EC 6.3.2.2), encoded by PflA506_0256. KEGG R00894.
- H2O + L-cysteinylglycine <=> glycine + L-cysteine zwitterion in the intracellular. L-cysteinylglycine dipeptidase (EC 3.4.11.1, 3.4.11.2, 3.4.11.23, 3.4.13.-, 3.4.13.18, 3.4.13.3), encoded by PflA506_2491 or PflA506_1038. KEGG R00899.
- H2O + R-S-Cysteinylglycine <=> S-alkyl-L-cysteine + glycine in the intracellular. R04951 (EC 3.4.11.1, 3.4.11.2, 3.4.11.23, 3.4.13.-), encoded by PflA506_2491 or PflA506_1038. KEGG R04951.
- H2O + R-S-Glutathione <=> H(+) + R-S-Cysteinylglycine + L-glutamate in the intracellular. (5-Glutamyl)-peptide:amino-acid 5-glutamyltransferase (EC 2.3.2.2), encoded by PflA506_0691. KEGG R03916.
- H2O + glutathione <=> L-cysteinylglycine + L-glutamate in the intracellular. glutathione gamma-glutamylaminopeptidase (EC 2.3.2.2, 3.4.11.4, 3.4.19.13), encoded by PflA506_0691. KEGG R00494.
- H(+) + an L-amino acid + glutathione <=> 5-L-glutamyl amino acid + L-cysteinylglycine in the intracellular. glutathione:L-amino-acid 5-glutamyltransferase (EC 2.3.2.2), encoded by PflA506_0691. KEGG R01262.
- hexyl group + R-S-Glutathione <=> glutathione + RX in the intracellular. RX:glutathione R-transferase (EC 2.5.1.18), encoded by PflA506_2112 or PflA506_3420 or PflA506_3561 or PflA506_3660 or PflA506_4126 or PflA506_5222. KEGG R03522.
- H(+) + L-ornithinium(1+) <=> putrescine + CO(2) in the intracellular. L-ornithine carboxy-lyase (putrescine-forming) (EC 4.1.1.17), encoded by PflA506_0801. KEGG R00670.